Lysine biosynthesis in Prevotella intermedia
Subsystem of 28131.7 (emmamglass/PATHGENN), a genome-scale metabolic model of Prevotella intermedia. It holds 8 reactions and 10 genes.
The model file names no subsystems; reactions are grouped by the subsystem or pathway that their identifiers have in BiGG, VMH, KEGG or MetaCyc, so a group may be only a fragment of its pathway.
Identifiers like siu:SII_1439 are KEGG genes, often of other species, which seem to stand in for this genome's matching genes.

- N-Succinyl-L-2,6-diaminopimelate + H2O <-> Succinate + LL-2,6-Diaminopimelate in the cytosol. N-Succinyl-LL-2,6-diaminoheptanedioate amidohydrolase (EC 3.5.1.18), encoded by siu:SII_1439 or sanc:SANR_1628.
- meso-2,6-Diaminopimelate + UDP-N-acetylmuramoyl-L-alanyl-D-glutamate + ATP -> UDP-N-acetylmuramoyl-L-alanyl-D-gamma-glutamyl-meso-2-6-diaminopimelate + ADP + Phosphate + H+ in the cytosol. Udp-N-Acetylmuramoyl-L-Alanyl-D-Glutamate:(L)-Meso-2,6-Diaminoheptanedioate Gamma-Ligase (Adp-Forming) (EC 6.3.2.13), encoded by pit:PIN17_A0319.
- Ala-Ala + UDP-N-acetylmuramoyl-L-alanyl-D-gamma-glutamyl-meso-2-6-diaminopimelate + ATP <-> UDP-N-acetylmuramoyl-L-alanyl-D-glutamyl-6-carboxy-L-lysyl-D-alanyl- D-alanine + ADP + Phosphate + H+ in the cytosol. UDP-N-acetylmuramoyl-L-alanyl-D-glutamyl-meso-2,6-diaminopimeloyl-D-alanyl-D-alanine synthetase (EC 6.3.2.10, 6.3.2.15), encoded by hmo:HM1_1592 or pit:PIN17_A0460 or thu:AC731_011185.
- Saccharopine + H2O + NAD <-> L-Lysine + NADH + 2-Oxoglutarate + H+ in the cytosol. N6-(L-1,3-Dicarboxypropyl)-L-Lysine:Nad+ Oxidoreductase (L-Lysine-Forming) (EC 1.5.1.7), encoded by pit:PIN17_A1064.
- L-2-Aminoadipate + 2-Oxoglutarate <-> 2-Oxoadipate + L-Glutamate in the cytosol. 2-Aminoadipic Aminotransferase (EC 2.6.1.39), encoded by aar:Acear_1500.
- H2O + NADP + meso-2,6-Diaminopimelate <-> L-2-Amino-6-oxopimelate + NADPH + NH3 + H+ in the cytosol. meso-2,6-diaminoheptanedioate:NADP+ oxidoreductase (deaminating) (EC 1.4.1.16), encoded by pit:PIN17_A1039.
- tetrahydrodipicolinate + NAD <-> Dihydrodipicolinate + NADH + H+ in the cytosol. (S)-2,3,4,5-tetrahydropyridine-2,6-dicarboxylate:NAD(P)+ oxidoreductase (EC 1.3.1.26), encoded by pit:PIN17_A0498.
- NADP + tetrahydrodipicolinate <-> NADPH + H+ + Dihydrodipicolinate in the cytosol. (S)-2,3,4,5-tetrahydropyridine-2,6-dicarboxylate:NAD(P)+ oxidoreductase (EC 1.3.1.26), encoded by pit:PIN17_A0498.

Genes: siu:SII_1439, sanc:SANR_1628, hmo:HM1_1592, pit:PIN17_A0460, thu:AC731_011185, aar:Acear_1500, pit:PIN17_A0319, pit:PIN17_A1064, pit:PIN17_A1039, pit:PIN17_A0498